Carbon metabolism - Granulicatella adiacens
KEGG pathway gad01200
Organism: Granulicatella adiacens (Prokaryotes > Bacteria > Bacilli > Granulicatella)
Derived from the reference map by orthology, which does not show that the pathway is active here.
Only part of this genome's gene assignments is listed here.
Class: Pathway map

[Glycolysis (Embden-Meyerhof pathway), glucose => pyruvate (module M00001, complete in this genome)]
Step 1: alpha-D-Glucose => alpha-D-Glucose 6-phosphate. ATP + alpha-D-Glucose <=> ADP + alpha-D-Glucose 6-phosphate (R01786, EC 2.7.1.2). Catalysed by glucokinase: K8O88_01335, K8O88_02220.
Step 2: alpha-D-Glucose 6-phosphate <=> D-Fructose 6-phosphate (R13199, EC 5.3.1.9). Catalysed by glucose-6-phosphate isomerase: K8O88_07325.
Step 3: D-Fructose 6-phosphate => D-Fructose 1,6-bisphosphate. ATP + D-Fructose 6-phosphate <=> ADP + D-Fructose 1,6-bisphosphate (R00756, EC 2.7.1.11). Catalysed by 6-phosphofructokinase 1: pfkA (K8O88_08925).
Step 4: D-Fructose 1,6-bisphosphate <=> Glycerone phosphate + D-Glyceraldehyde 3-phosphate (R01068, EC 4.1.2.13). Catalysed by fructose-bisphosphate aldolase, class II: K8O88_08745.
Step 5: Glycerone phosphate <=> D-Glyceraldehyde 3-phosphate. D-Glyceraldehyde 3-phosphate <=> Glycerone phosphate (R01015, EC 5.3.1.1). Catalysed by triosephosphate isomerase (TIM): tpiA (K8O88_02235), K8O88_08750.
Step 6: D-Glyceraldehyde 3-phosphate <=> 3-Phospho-D-glyceroyl phosphate. D-Glyceraldehyde 3-phosphate + Orthophosphate + NAD+ <=> 3-Phospho-D-glyceroyl phosphate + NADH + H+ (R01061, EC 1.2.1.12). Catalysed by glyceraldehyde 3-phosphate dehydrogenase (phosphorylating): gap (K8O88_02245).
Step 7: 3-Phospho-D-glyceroyl phosphate <=> 3-Phospho-D-glycerate. ATP + 3-Phospho-D-glycerate <=> ADP + 3-Phospho-D-glyceroyl phosphate (R01512, EC 2.7.2.3). Catalysed by phosphoglycerate kinase: K8O88_02240.
Step 8: 3-Phospho-D-glycerate <=> 2-Phospho-D-glycerate. 2-Phospho-D-glycerate <=> 3-Phospho-D-glycerate (R01518, EC 5.4.2.11, 5.4.2.12). Catalysed by 2,3-bisphosphoglycerate-dependent phosphoglycerate mutase: gpmA (K8O88_00965); 2,3-bisphosphoglycerate-independent phosphoglycerate mutase: gpmI (K8O88_02230).
Step 9: 2-Phospho-D-glycerate <=> Phosphoenolpyruvate. 2-Phospho-D-glycerate <=> Phosphoenolpyruvate + H2O (R00658, EC 4.2.1.11). Catalysed by enolase 1/2/3: eno (K8O88_02225).
Step 10: Phosphoenolpyruvate => Pyruvate. ATP + Pyruvate <=> ADP + Phosphoenolpyruvate (R00200, EC 2.7.1.40). Catalysed by pyruvate kinase: pyk (K8O88_08930).

[Pentose phosphate pathway, oxidative phase, glucose-6P => ribulose-5P (module M00006, complete in this genome)]
Step 1: beta-D-Glucose 6-phosphate => D-Glucono-1,5-lactone 6-phosphate. beta-D-Glucose 6-phosphate + NADP+ <=> D-Glucono-1,5-lactone 6-phosphate + NADPH + H+ (R02736, EC 1.1.1.363, 1.1.1.49). Catalysed by glucose-6-phosphate 1-dehydrogenase: zwf (K8O88_07490). Alternatively: beta-D-Glucose 6-phosphate + NAD+ <=> D-Glucono-1,5-lactone 6-phosphate + NADH + H+ (R10907, EC 1.1.1.363). Catalysed by glucose-6-phosphate 1-dehydrogenase: zwf.
Step 2: D-Glucono-1,5-lactone 6-phosphate => 6-Phospho-D-gluconate. D-Glucono-1,5-lactone 6-phosphate + H2O <=> 6-Phospho-D-gluconate (R02035, EC 3.1.1.31). Catalysed by 6-phosphogluconolactonase: K8O88_01935.
Step 3: 6-Phospho-D-gluconate => D-Ribulose 5-phosphate. 6-Phospho-D-gluconate + NADP+ <=> D-Ribulose 5-phosphate + CO2 + NADPH + H+ (R01528, EC 1.1.1.44). Catalysed by 6-phosphogluconate dehydrogenase: gndA (K8O88_07460). Alternatively: 6-Phospho-D-gluconate + NAD+ <=> D-Ribulose 5-phosphate + CO2 + NADH + H+ (R10221, EC 1.1.1.343). Catalysed by 6-phosphogluconate dehydrogenase: gndA.

[Cysteine biosynthesis, serine => cysteine (module M00021, complete in this genome)]
Step 1: L-Serine => O-Acetyl-L-serine. L-Serine + Acetyl-CoA <=> O-Acetyl-L-serine + CoA (R00586, EC 2.3.1.30). Catalysed by serine O-acetyltransferase: cysE (K8O88_04085).
Step 2: O-Acetyl-L-serine + Hydrogen sulfide => L-Cysteine. O-Acetyl-L-serine + Hydrogen sulfide <=> L-Cysteine + Acetate (R00897, EC 2.5.1.47). Catalysed by cysteine synthase: cysK (K8O88_06435).

[Phosphate acetyltransferase-acetate kinase pathway, acetyl-CoA => acetate (module M00579, complete in this genome)]
Step 1: Acetyl-CoA <=> Acetyl phosphate. Acetyl-CoA + Orthophosphate <=> CoA + Acetyl phosphate (R00230, EC 2.3.1.8). Catalysed by phosphate acetyltransferase: pta (K8O88_08885).
Step 2: Acetyl phosphate <=> Acetate. ATP + Acetate <=> ADP + Acetyl phosphate (R00315, EC 2.7.2.1). Catalysed by acetate kinase: K8O88_02580.

[Pentose phosphate pathway (Pentose phosphate cycle) (module M00004, partly present)]
Step 1: beta-D-Glucose 6-phosphate => D-Glucono-1,5-lactone 6-phosphate. Reaction R02736 (zwf), as in step 1 of module M00006. Alternatively: Reaction R10907 (zwf), as in step 1 of module M00006.
Step 2: D-Glucono-1,5-lactone 6-phosphate => 6-Phospho-D-gluconate. Reaction R02035 (K8O88_01935), as in step 2 of module M00006.
Step 3: 6-Phospho-D-gluconate => D-Ribulose 5-phosphate. Reaction R01528 (gndA), as in step 3 of module M00006. Alternatively: Reaction R10221 (gndA), as in step 3 of module M00006.
Step 4: D-Ribulose 5-phosphate <=> D-Xylulose 5-phosphate (R01529, EC 5.1.3.1). Catalysed by ribulose-phosphate 3-epimerase: rpe (K8O88_02565).
Step 5: From the product of step 3: D-Ribulose 5-phosphate <=> D-Ribose 5-phosphate. D-Ribose 5-phosphate <=> D-Ribulose 5-phosphate (R01056, EC 5.3.1.6). Catalysed by ribose 5-phosphate isomerase A: rpiA (K8O88_04340).
Step 6: D-Ribose 5-phosphate + D-Xylulose 5-phosphate <=> Sedoheptulose 7-phosphate + D-Glyceraldehyde 3-phosphate. Sedoheptulose 7-phosphate + D-Glyceraldehyde 3-phosphate <=> D-Ribose 5-phosphate + D-Xylulose 5-phosphate (R01641, EC 2.2.1.1). Catalysed by transketolase: tkt (K8O88_01060), K8O88_03720, K8O88_03725.
Step 7: Sedoheptulose 7-phosphate + D-Glyceraldehyde 3-phosphate <=> D-Erythrose 4-phosphate + D-Fructose 6-phosphate. Reaction R08575.
Step 8: D-Erythrose 4-phosphate + D-Xylulose 5-phosphate <=> D-Fructose 6-phosphate + D-Glyceraldehyde 3-phosphate. D-Fructose 6-phosphate + D-Glyceraldehyde 3-phosphate <=> D-Erythrose 4-phosphate + D-Xylulose 5-phosphate (R01067, EC 2.2.1.1). Catalysed by transketolase: tkt, K8O88_03720, K8O88_03725.
Step 9: D-Fructose 6-phosphate <=> alpha-D-Glucose 6-phosphate. Reaction R13199 (K8O88_07325), as in step 2 of module M00001.
Step 10: alpha-D-Glucose 6-phosphate <=> beta-D-Glucose 6-phosphate (R02739, EC 5.3.1.9). Catalysed by glucose-6-phosphate isomerase: K8O88_07325.

[Semi-phosphorylative Entner-Doudoroff pathway, gluconate => glycerate-3P (module M00308, partly present)]
Step 1: D-Gluconic acid => 2-Dehydro-3-deoxy-D-gluconate. Reaction R01538.
Step 2: 2-Dehydro-3-deoxy-D-gluconate => 2-Dehydro-3-deoxy-6-phospho-D-gluconate. ATP + 2-Dehydro-3-deoxy-D-gluconate <=> ADP + 2-Dehydro-3-deoxy-6-phospho-D-gluconate (R01541, EC 2.7.1.45). Catalysed by 2-dehydro-3-deoxygluconokinase: K8O88_08810, K8O88_08860.
Step 3: 2-Dehydro-3-deoxy-6-phospho-D-gluconate <=> D-Glyceraldehyde 3-phosphate + Pyruvate (R05605, EC 4.1.2.14). Catalysed by 2-dehydro-3-deoxyphosphogluconate aldolase / (4S)-4-hydroxy-2-oxoglutarate aldolase: eda (K8O88_08805), eda (K8O88_08840).
Step 4: D-Glyceraldehyde 3-phosphate <=> 3-Phospho-D-glyceroyl phosphate. Reaction R01061 (gap), as in step 6 of module M00001.
Step 5: 3-Phospho-D-glyceroyl phosphate <=> 3-Phospho-D-glycerate. Reaction R01512 (K8O88_02240), as in step 7 of module M00001.

[Further reactions]
Acetyl-CoA => Malonyl-CoA. ATP + Acetyl-CoA + HCO3- <=> ADP + Orthophosphate + Malonyl-CoA (R00742, EC 6.4.1.2). Catalysed by acetyl-CoA carboxylase, biotin carboxylase subunit: accC (K8O88_00565); acetyl-CoA carboxylase carboxyl transferase subunit alpha: accA (K8O88_00555); acetyl-CoA carboxylase carboxyl transferase subunit beta: accD (K8O88_00560); acetyl-CoA carboxylase biotin carboxyl carrier protein: accB (K8O88_00575).
Acetoacetyl-CoA <=> Acetyl-CoA. 2 Acetyl-CoA <=> CoA + Acetoacetyl-CoA (R00238, EC 2.3.1.9). Catalysed by acetyl-CoA C-acetyltransferase: K8O88_02860.
D-Erythrose 4-phosphate + Glycerone phosphate => Sedoheptulose 1,7-bisphosphate. Sedoheptulose 1,7-bisphosphate <=> Glycerone phosphate + D-Erythrose 4-phosphate (R01829, EC 4.1.2.13). Catalysed by fructose-bisphosphate aldolase, class II: K8O88_08745.
Glycine => L-Serine. 5,10-Methylenetetrahydrofolate + Glycine + H2O <=> Tetrahydrofolate + L-Serine (R00945, EC 2.1.2.1). Catalysed by glycine hydroxymethyltransferase: K8O88_01885.
Glycine => Ammonia. Glycine + Tetrahydrofolate + NAD+ <=> 5,10-Methylenetetrahydrofolate + Ammonia + CO2 + NADH + H+ (R01221, EC 1.4.1.27). Catalysed by dihydrolipoyl dehydrogenase: lpdA (K8O88_00750).
Formate + Tetrahydrofolate => 10-Formyltetrahydrofolate. Tetrahydrofolate + Formate + ATP <=> ADP + Orthophosphate + 10-Formyltetrahydrofolate (R00943, EC 6.3.4.3). Catalysed by formate--tetrahydrofolate ligase: K8O88_00805.
10-Formyltetrahydrofolate => 5,10-Methenyltetrahydrofolate. 5,10-Methenyltetrahydrofolate + H2O <=> 10-Formyltetrahydrofolate + H+ (R01655, EC 3.5.4.9). Catalysed by methylenetetrahydrofolate dehydrogenase (NADP+) / methenyltetrahydrofolate cyclohydrolase: folD (K8O88_00535).
5,10-Methenyltetrahydrofolate => 5,10-Methylenetetrahydrofolate. 5,10-Methylenetetrahydrofolate + NADP+ <=> 5,10-Methenyltetrahydrofolate + NADPH (R01220, EC 1.5.1.5). Catalysed by methylenetetrahydrofolate dehydrogenase (NADP+) / methenyltetrahydrofolate cyclohydrolase: folD.
Oxaloacetate => Phosphoenolpyruvate. ATP + Oxaloacetate <=> ADP + Phosphoenolpyruvate + CO2 (R00341, EC 4.1.1.49). Catalysed by phosphoenolpyruvate carboxykinase (ATP): K8O88_01770.
Dihydrolipoylprotein => Lipoylprotein. Dihydrolipoylprotein + NAD+ <=> Lipoylprotein + NADH + H+ (R03815, EC 1.8.1.4). Catalysed by dihydrolipoyl dehydrogenase: lpdA.
D-Ribose 5-phosphate <=> 5-Phospho-alpha-D-ribose 1-diphosphate. ATP + D-Ribose 5-phosphate <=> AMP + 5-Phospho-alpha-D-ribose 1-diphosphate (R01049, EC 2.7.6.1). Catalysed by ribose-phosphate pyrophosphokinase: K8O88_03330.
Pyruvate => Acetyl-CoA. Pyruvate + CoA + NAD+ <=> Acetyl-CoA + CO2 + NADH + H+ (R00209, EC 1.2.1.104). Catalysed by pyruvate dehydrogenase E1 component subunit alpha: pdhA (K8O88_00765); pyruvate dehydrogenase E1 component subunit beta: K8O88_00760; dihydrolipoyl dehydrogenase: lpdA; pyruvate dehydrogenase E2 component (dihydrolipoyllysine-residue acetyltransferase): K8O88_00755.
2-Oxoglutarate => Succinyl-CoA. 2-Oxoglutarate + CoA + NAD+ <=> Succinyl-CoA + CO2 + NADH + H+ (R08549, EC 1.2.1.105). Catalysed by dihydrolipoyl dehydrogenase: lpdA.
alpha-D-Glucose 6-phosphate <=> beta-D-Fructose 6-phosphate (R02740, EC 5.3.1.9). Catalysed by glucose-6-phosphate isomerase: K8O88_07325.
L-Serine => Ammonia + Pyruvate. L-Serine <=> Pyruvate + Ammonia (R00220, EC 4.3.1.17). Catalysed by L-serine dehydratase: sdaAB (K8O88_05470), sdaAA (K8O88_05475).

[Modules complete in this genome]
Cysteine biosynthesis, serine => cysteine (M00021)
Glycolysis, core module involving three-carbon compounds (M00002)
PRPP biosynthesis, ribose-5P => PRPP (M00005)
Pentose phosphate pathway, oxidative phase, glucose-6P => ribulose-5P (M00006)
Glycolysis (Embden-Meyerhof pathway), glucose => pyruvate (M00001)
Phosphate acetyltransferase-acetate kinase pathway, acetyl-CoA => acetate (M00579)
Pyruvate oxidation, pyruvate => acetyl-CoA (M00307)
